One subsystem of Path2Models BMID000000140921, a genome-scale metabolic model of Pediococcus claussenii (strain ATCC BAA-344 / DSM 14800 / JCM 18046 / KCTC 3811 / P06): 7 reactions and 6 genes.
The model assigns no subsystems; reactions are grouped by the KEGG pathway of their KEGG reaction, so a group may be only a fragment of its pathway. Arrows are two-way because the pipeline did not curate directions.

1. Hydrogen selenide:NADP+ oxidoreductase, EC 1.8.1.2, 1.8.1.9
   2 H(+) + 3 H2O + 3 NADP(+) + hydrogen selenide <-> 5 H(+) + selenous acid + 3 NADPH  (intracellular)
   Genes: PECL_1476 or PECL_536

2. Selenomethionine:tRNAMet ligase (AMP-forming), EC 6.1.1.10
   diphosphate(3-) + AMP + Sem-tRNA(Met) <-> L-selenomethionine + ATP + tRNA(Met)  (intracellular)
   Genes: PECL_2021

3. 5-methyltetrahydropteroyltri-L-glutamate:L-selenohomocysteine Se-methyltransferase, EC 2.1.1.13, 2.1.1.14
   5 H(+) + L-selenomethionine + tetrahydropteroyltri-L-glutamate(4-) <-> 5 H(+) + selenohomocysteine + 5-methyltetrahydropteroyltri-L-glutamate(4-)  (intracellular)
   Genes: PECL_306

4. Selenocystathionine L-homocysteine-lyase (deaminating), EC 4.4.1.8
   2 H(+) + NH4(+) + pyruvate + selenohomocysteine <-> 2 H(+) + L-selenocystathionine + H2O  (intracellular)
   Genes: PECL_1533

5. L-selenocysteine selenide-lyase (L-alanine-forming), EC 4.4.1.16
   H(+) + L-alanine zwitterion + an oxidized electron acceptor + hydrogen selenide <-> AH2 + L-selenocysteine zwitterion  (intracellular)
   Genes: PECL_241

6. Se-methyl-L-selenocysteine methaneselenol-lyase (deaminating; pyruvate-forming), EC 4.4.1.16
   H2O + Se-methyl-L-selenocysteine zwitterion <-> NH4(+) + pyruvate + methylselenol  (intracellular)
   Genes: PECL_241

7. methaneselenol:NADP+ oxidoreductase, EC 1.8.1.9
   2 H2O + 2 NADP(+) + methylselenol <-> 2 H(+) + Methylselenic acid + 2 NADPH  (intracellular)
   Genes: PECL_1476 or PECL_536

Genes: PECL_1476, PECL_536, PECL_2021, PECL_241, PECL_1533, PECL_306

Subsystem: Selenocompound metabolism